One subsystem of Path2Models BMID000000142180, a genome-scale metabolic model of Lactobacillus casei W56: 2 reactions and 2 genes.
The model assigns no subsystems; reactions are grouped by the KEGG pathway of their KEGG reaction, so a group may be only a fragment of its pathway. Arrows are two-way because the pipeline did not curate directions.

- H(+) + NADH(2-) + acetyl-CoA(4-) ⇌ CoA + acetaldehyde + NAD(+) in the intracellular. acetaldehyde:NAD+ oxidoreductase (CoA-acetylating) (EC 1.2.1.10), encoded by BN194_08400. KEGG R00228.
- 2-Hydroxy-5-methyl-cis,cis-muconate ⇌ 5-methyl-2-oxo-3-hexene-1,6-dioate in the intracellular. 2-Hydroxy-5-methyl-cis,cis-muconate 2-Oxo-5-methyl-cis-muconate isomerase (EC 5.3.2.-), encoded by BN194_16890. KEGG R05389.

Subsystem: Xylene degradation